# Thioredoxin Pathway (SMP0356096)

Organism: Providencia rustigianii DSM 4541
Category: Metabolite Pathway / Metabolic
Propagated by homology from SMP0002094

## Description
Thioredoxins are a class of proteins that are used in redox reactions, and are found in all living organisms. In humans, they respond to reactive oxygen species, while in plants they are important for growth, photosynthesis, flowering and seed formation. In E. coli, thioredoxins catalyze a number of redox reactions, and are important in stress response, as well as other functions. In this pathway, oxidized thioredoxin is reduced by thioredoxin reductase, in order to form reduced thioredoxin. This reaction also uses NADPH as a cofactor. Reduced thioredoxin then, as part of a redox reaction, acts as the oxidizing agent and converts an oxidized electron acceptor into a reduced electron acceptor. This then produces oxidized thioredoxin, which can be further reduced and reused in other redox reactions.